One subsystem of AGORA 1.03 Klebsiella pneumoniae pneumoniae MGH78578, a genome-scale metabolic model of Klebsiella pneumoniae pneumoniae MGH78578: 17 reactions and 15 genes.

reaction | equation | compartment | EC | gene rule | PMID
ATP phosphoribosyltransferase | ATP + 5-Phospho-alpha-D-ribose 1-diphosphate => Diphosphate + 1-(5-Phosphoribosyl)-ATP | cytosol | 2.4.2.17 | 272620.3.peg.2483 | -
phosphoribosyl-ATP pyrophosphatase | H2O + 1-(5-Phosphoribosyl)-ATP => H+ + Diphosphate + 1-(5-Phosphoribosyl)-AMP | cytosol | 3.6.1.31 | 272620.3.peg.2490 | -
phosphoribosyl-AMP cyclohydrolase | H2O + 1-(5-Phosphoribosyl)-AMP => 1-(5-Phosphoribosyl)-5-[(5-phosphoribosylamino)methylideneamino]imidazole-4-carboxamide | cytosol | 3.5.4.19 | 272620.3.peg.2490 | -
1-(5-phosphoribosyl)-5-[(5-phosphoribosylamino)methylideneamino)imidazole-4-carboxamide isomerase | 1-(5-Phosphoribosyl)-5-[(5-phosphoribosylamino)methylideneamino]imidazole-4-carboxamide <=> 5-[(5-phospho-1-deoxyribulos-1-ylamino)methylideneamino]-1-(5-phosphoribosyl)imidazole-4-carboxamide | cytosol | 5.3.1.16 | 272620.3.peg.2488 | -
Imidazole-glycerol-3-phosphate synthase | L-glutamine + 5-[(5-phospho-1-deoxyribulos-1-ylamino)methylideneamino]-1-(5-phosphoribosyl)imidazole-4-carboxamide => 5-Amino-1-(5-Phospho-D-ribosyl)imidazole-4-carboxamide + D-erythro-1-(Imidazol-4-yl)glycerol 3-phosphate + L-glutamate(1-) + H+ | cytosol | 2.4.2.-, 4.1.3.-, 4.3.2. | 272620.9.peg.1844 or 272620.3.peg.2487 | -
imidazoleglycerol-phosphate dehydratase | D-erythro-1-(Imidazol-4-yl)glycerol 3-phosphate => H2O + 3-(Imidazol-4-yl)-2-oxopropyl phosphate | cytosol | 4.2.1.19 | 272620.3.peg.2486 | -
Histidinol-phosphate aminotransferase (EC 2.6.1.9) | 2-Oxoglutarate + L-Histidinol phosphate <=> L-glutamate(1-) + 3-(Imidazol-4-yl)-2-oxopropyl phosphate | cytosol | 2.6.1.9 | 272620.3.peg.2485 | -
histidinol-phosphatase | H2O + L-Histidinol phosphate => L-Histidinol + phosphate | cytosol | 3.1.3.15 | 272620.3.peg.2486 | -
histidinol dehydrogenase | H2O + L-Histidinol + 2 NAD+ => 3 H+ + L-histidine + 2 NADH | cytosol | 1.1.1.23 | 272620.3.peg.2484 | -
Histidase | L-histidine => Ammonium + Urocanate | cytosol | - | 272620.3.peg.809 | -
Urocanase | H2O + Urocanate => 4-Imidazolone-5-propanoate | cytosol | 4.2.1.49 | 272620.3.peg.808 | -
Imidazolonepropionase | 4-Imidazolone-5-propanoate + H2O => N-Formimidoyl-L-glutamate + H+ | cytosol | 3.5.2, 3.5.2.7 | 272620.3.peg.805 | -
formimidoylglutamase | N-Formimidoyl-L-glutamate + H2O + H+ => Formamide + L-glutamate(1-) | cytosol | 3.5.3.8 | 272620.3.peg.806 | -
Glutamate Formimidoyltransferase | N-Formimidoyl-L-glutamate + H+ + 5,6,7,8-Tetrahydrofolate => 5-Formiminotetrahydrofolate + L-glutamate(1-) | cytosol | 2.1.2.5, 4.3.1.4 | - | -
L-histidinol:NAD+ oxidoreductase | L-Histidinol + NAD+ <=> H+ + L-Histidinal + NADH | cytosol | - | 272620.3.peg.2484 | -
L-histidinal:NAD+ oxidoreductase | H2O + L-Histidinal + NAD+ => 2 H+ + L-histidine + NADH | cytosol | - | 272620.3.peg.2484 | -
Imidazole Acetaldeyde Dehydrogenase | H2O + imidazole-4-acetaldehyde + NAD+ => 2 H+ + imidazol-4-ylacetate + NADH | cytosol | 1.2.1.3 | 272620.3.peg.2995 or 272620.3.peg.3366 or 272620.3.peg.549 | -

Genes: 272620.3.peg.2483, 272620.3.peg.806, 272620.3.peg.809, 272620.3.peg.2484, 272620.3.peg.2486, 272620.3.peg.2485, 272620.9.peg.1844, 272620.3.peg.2487, 272620.3.peg.2995, 272620.3.peg.3366, 272620.3.peg.549, 272620.3.peg.805, 272620.3.peg.2490, 272620.3.peg.2488, 272620.3.peg.808

Subsystem: Histidine metabolism